iHsaEC21_clean (MSBIDynamics/HMPV-Host-VBOF): Lysine degradation
Organism: an organism or community that the file does not name
12 reactions and 16 genes.
The model file names no subsystems; reactions are grouped by the subsystem or pathway that their identifiers have in BiGG, VMH, KEGG or MetaCyc, so a group may be only a fragment of its pathway.

reaction | equation | compartment | EC | gene rule | PMID
ALLYSINE_45_DEHYDROG_45_RXN: ALLYSINE-DEHYDROG-RXN | (S)-2-amino-6-oxohexanoate + H2O + NAD+ ⇌ L-2-aminoadipate + 2 H+ + NADH | CCO-CYTOSOL | 1.2.1.31 | AASDHPPT | -
1_46_2_46_1_46_31_45_RXN: 1.2.1.31-RXN | (S)-2-amino-6-oxohexanoate + NAD(P)+ + H2O ⇌ L-2-aminoadipate + NAD(P)H + 2 H+ | CCO-CYTOSOL | 1.2.1.31 | AASDHPPT or ALDH7A1 | -
RXN_45_8166: RXN-8166 | 1-piperideine-2-carboxylate + NAD(P)H + 2 H+ ⇌ L-pipecolate + NAD(P)+ | CCO-CYTOSOL | 1.5.1.1 | CRYM | -
1_46_2_46_1_46_47_45_RXN: 1.2.1.47-RXN | H2O + 4-trimethylammoniobutanal + NAD+ ⇌ gamma-butyrobetaine + NADH + 2 H+ | CCO-CYTOSOL | 1.2.1.47 | ALDH9A1 | -
1_46_14_46_11_46_1_45_RXN: 1.14.11.1-RXN | gamma-butyrobetaine + oxygen + 2-Oxoglutarate ⇌ CO2 + L-carnitine + 2 Succinate | CCO-CYTOSOL | 1.14.11.1 | BBOX1 | -
TRIMETHYLLYSINE_45_DIOXYGENASE_45_RXN: TRIMETHYLLYSINE-DIOXYGENASE-RXN | N6,N6,N6-trimethyl-L-lysine + oxygen + 2-Oxoglutarate ⇌ CO2 + 3-hydroxy-N6,N6,N6-trimethyl-L-lysine + Succinate | CCO-CYTOSOL | 1.14.11.8 | TMLHE | -
HYDROXYLYSINE_45_KINASE_45_RXN: HYDROXYLYSINE-KINASE-RXN | 5-hydroxy-L-lysine + GTP ⇌ (5R)-5-phosphooxy-L-lysine + H+ + GDP | CCO-CYTOSOL | 2.7.1.81 | HYKK | -
2_46_8_46_3_46_9_45_RXN: 2.8.3.9-RXN | butanoyl-CoA + Acetoacetate ⇌ butanoate + Acetoacetyl-CoA | CCO-CYTOSOL | 2.8.3.9 | ARCN1 or COPB2 or COPB1 or COPG or COPA or GOLPH3 | -
GLUTARYL_45_COA_45_DEHYDROGENASE_45_RXN: GLUTARYL-COA-DEHYDROGENASE-RXN | an oxidized electron-transfer flavoprotein + glutaryl-CoA + 2 H+ ⇌ CO2 + crotonyl-CoA + a reduced electron-transfer flavoprotein | CCO-CYTOSOL | 1.3.8.6 | GCDH | -
L_45_PIPECOLATE_45_OXIDASE_45_RXN: L-PIPECOLATE-OXIDASE-RXN | L-pipecolic acid; piperidine-2-carboxylic acid + oxygen ⇌ hydrogen peroxide + H+ + 2,3,4,5-Tetrahydropyridine-2-carboxylate | CCO-PEROX-LUM | 1.5.3.7 | PIPOX | -
1_46_5_46_1_46_8_45_RXN: 1.5.1.8-RXN | NADPH + L-Lysine + 2-Oxoglutarate + H+ ⇌ H2O + L-saccharopine + NADP+ | CCO-MIT-LUM | 1.5.1.8 | AASS | -
1_46_5_46_1_46_9_45_RXN: 1.5.1.9-RXN | H2O + L-saccharopine + NAD+ ⇌ L-Glutamate + (S)-2-amino-6-oxohexanoate + NADH + H+ | CCO-MIT-LUM | 1.5.1.9 | - | -

Genes: BBOX1, AASDHPPT, ALDH7A1, ALDH9A1, HYKK, TMLHE, ARCN1, COPB2, COPB1, COPG, COPA, GOLPH3, GCDH, CRYM, PIPOX, AASS